A KEGG organism pathway
Organism: Mycobacterium tuberculosis KZN 605 (Prokaryotes > Bacteria > Actinomycetota > Mycobacterium)
Genes are placed on KEGG's reference pathway by orthology. The organism may not use every step.

Reaction sequence 1
(1) Acetyl-[acyl-carrier protein] + Malonyl-[acyl-carrier protein] => Acetoacetyl-[acp]. Acetyl-[acyl-carrier protein] + Malonyl-[acyl-carrier protein] <=> Acetoacetyl-[acp] + CO2 + Acyl-carrier protein (R04355, EC 2.3.1.-). Catalysed by fatty acid synthase, bacteria type: TBXG_001435.
(2) Acetoacetyl-[acp] => (3R)-3-Hydroxybutanoyl-[acyl-carrier protein]. (3R)-3-Hydroxybutanoyl-[acyl-carrier protein] + NADP+ <=> Acetoacetyl-[acp] + NADPH + H+ (R04533, EC 1.1.1.100, 2.3.1.-). Catalysed by 3-oxoacyl-[acyl-carrier protein] reductase: TBXG_000245, TBXG_002608, TBXG_003574; fatty acid synthase, bacteria type: TBXG_001435.
(3) (3R)-3-Hydroxybutanoyl-[acyl-carrier protein] => But-2-enoyl-[acyl-carrier protein]. (3R)-3-Hydroxybutanoyl-[acyl-carrier protein] <=> But-2-enoyl-[acyl-carrier protein] + H2O (R04428, EC 2.3.1.-). Catalysed by fatty acid synthase, bacteria type: TBXG_001435.
(4) But-2-enoyl-[acyl-carrier protein] => Butyryl-[acp]. Butyryl-[acp] + NAD+ <=> But-2-enoyl-[acyl-carrier protein] + NADH + H+ (R04429, EC 2.3.1.-). Catalysed by fatty acid synthase, bacteria type: TBXG_001435.
(5) Butyryl-[acp] + Malonyl-[acyl-carrier protein] => 3-Oxohexanoyl-[acp]. Butyryl-[acp] + Malonyl-[acyl-carrier protein] <=> 3-Oxohexanoyl-[acp] + CO2 + Acyl-carrier protein (R04952, EC 2.3.1.-). Catalysed by fatty acid synthase, bacteria type: TBXG_001435.
(6) 3-Oxohexanoyl-[acp] => (3R)-3-Hydroxyhexanoyl-[acyl-carrier protein]. (3R)-3-Hydroxyhexanoyl-[acyl-carrier protein] + NADP+ <=> 3-Oxohexanoyl-[acp] + NADPH + H+ (R04953, EC 1.1.1.100, 2.3.1.-). Catalysed by 3-oxoacyl-[acyl-carrier protein] reductase: TBXG_000245, TBXG_002608, TBXG_003574; fatty acid synthase, bacteria type: TBXG_001435.
(7) (3R)-3-Hydroxyhexanoyl-[acyl-carrier protein] => trans-Hex-2-enoyl-[acp]. (3R)-3-Hydroxyhexanoyl-[acyl-carrier protein] <=> trans-Hex-2-enoyl-[acp] + H2O (R04954, EC 2.3.1.-). Catalysed by fatty acid synthase, bacteria type: TBXG_001435.
(8) trans-Hex-2-enoyl-[acp] => Hexanoyl-[acp]. Hexanoyl-[acp] + NAD+ <=> trans-Hex-2-enoyl-[acp] + NADH + H+ (R04955, EC 2.3.1.-). Catalysed by fatty acid synthase, bacteria type: TBXG_001435.
(9) Hexanoyl-[acp] + Malonyl-[acyl-carrier protein] => 3-Oxooctanoyl-[acp]. Hexanoyl-[acp] + Malonyl-[acyl-carrier protein] <=> 3-Oxooctanoyl-[acp] + CO2 + Acyl-carrier protein (R04957, EC 2.3.1.-). Catalysed by fatty acid synthase, bacteria type: TBXG_001435.
(10) 3-Oxooctanoyl-[acp] => (3R)-3-Hydroxyoctanoyl-[acyl-carrier protein]. (3R)-3-Hydroxyoctanoyl-[acyl-carrier protein] + NADP+ <=> 3-Oxooctanoyl-[acp] + NADPH + H+ (R04536, EC 1.1.1.100, 2.3.1.-). Catalysed by 3-oxoacyl-[acyl-carrier protein] reductase: TBXG_000245, TBXG_002608, TBXG_003574; fatty acid synthase, bacteria type: TBXG_001435.
(11) (3R)-3-Hydroxyoctanoyl-[acyl-carrier protein] => trans-Oct-2-enoyl-[acp]. (3R)-3-Hydroxyoctanoyl-[acyl-carrier protein] <=> trans-Oct-2-enoyl-[acp] + H2O (R04537, EC 2.3.1.-). Catalysed by fatty acid synthase, bacteria type: TBXG_001435.
(12) trans-Oct-2-enoyl-[acp] => Octanoyl-[acp]. Octanoyl-[acp] + NAD+ <=> trans-Oct-2-enoyl-[acp] + NADH + H+ (R04958, EC 2.3.1.-). Catalysed by fatty acid synthase, bacteria type: TBXG_001435.
(13) Octanoyl-[acp] + Malonyl-[acyl-carrier protein] => 3-Oxodecanoyl-[acp]. Octanoyl-[acp] + Malonyl-[acyl-carrier protein] <=> 3-Oxodecanoyl-[acp] + CO2 + Acyl-carrier protein (R04960, EC 2.3.1.-). Catalysed by fatty acid synthase, bacteria type: TBXG_001435.
(14) 3-Oxodecanoyl-[acp] => (3R)-3-Hydroxydecanoyl-[acyl-carrier protein]. (3R)-3-Hydroxydecanoyl-[acyl-carrier protein] + NADP+ <=> 3-Oxodecanoyl-[acp] + NADPH (R04534, EC 1.1.1.100, 2.3.1.-). Catalysed by 3-oxoacyl-[acyl-carrier protein] reductase: TBXG_000245, TBXG_002608, TBXG_003574; fatty acid synthase, bacteria type: TBXG_001435.
(15) (3R)-3-Hydroxydecanoyl-[acyl-carrier protein] => trans-Dec-2-enoyl-[acp]. (3R)-3-Hydroxydecanoyl-[acyl-carrier protein] <=> trans-Dec-2-enoyl-[acp] + H2O (R04535, EC 2.3.1.-). Catalysed by fatty acid synthase, bacteria type: TBXG_001435.
(16) trans-Dec-2-enoyl-[acp] => Decanoyl-[acp]. Decanoyl-[acp] + NAD+ <=> trans-Dec-2-enoyl-[acp] + NADH + H+ (R04961, EC 2.3.1.-). Catalysed by fatty acid synthase, bacteria type: TBXG_001435.
(17) Decanoyl-[acp] + Malonyl-[acyl-carrier protein] => 3-Oxododecanoyl-[acp]. Decanoyl-[acp] + Malonyl-[acyl-carrier protein] <=> 3-Oxododecanoyl-[acp] + CO2 + Acyl-carrier protein (R04963, EC 2.3.1.-). Catalysed by fatty acid synthase, bacteria type: TBXG_001435.
(18) 3-Oxododecanoyl-[acp] => (3R)-3-Hydroxydodecanoyl-[acyl-carrier protein]. (3R)-3-Hydroxydodecanoyl-[acyl-carrier protein] + NADP+ <=> 3-Oxododecanoyl-[acp] + NADPH + H+ (R04964, EC 1.1.1.100, 2.3.1.-). Catalysed by 3-oxoacyl-[acyl-carrier protein] reductase: TBXG_000245, TBXG_002608, TBXG_003574; fatty acid synthase, bacteria type: TBXG_001435.
(19) (3R)-3-Hydroxydodecanoyl-[acyl-carrier protein] => trans-Dodec-2-enoyl-[acp]. (3R)-3-Hydroxydodecanoyl-[acyl-carrier protein] <=> trans-Dodec-2-enoyl-[acp] + H2O (R04965, EC 2.3.1.-). Catalysed by fatty acid synthase, bacteria type: TBXG_001435.
(20) trans-Dodec-2-enoyl-[acp] => Dodecanoyl-[acyl-carrier protein]. Dodecanoyl-[acyl-carrier protein] + NAD+ <=> trans-Dodec-2-enoyl-[acp] + NADH + H+ (R04724, EC 2.3.1.-). Catalysed by fatty acid synthase, bacteria type: TBXG_001435.
(21) Dodecanoyl-[acyl-carrier protein] + Malonyl-[acyl-carrier protein] => 3-Oxotetradecanoyl-[acp]. Dodecanoyl-[acyl-carrier protein] + Malonyl-[acyl-carrier protein] <=> 3-Oxotetradecanoyl-[acp] + CO2 + Acyl-carrier protein (R04726, EC 2.3.1.-). Catalysed by fatty acid synthase, bacteria type: TBXG_001435.
(22) 3-Oxotetradecanoyl-[acp] => (3R)-3-Hydroxytetradecanoyl-[acyl-carrier protein]. (3R)-3-Hydroxytetradecanoyl-[acyl-carrier protein] + NADP+ <=> 3-Oxotetradecanoyl-[acp] + NADPH + H+ (R04566, EC 1.1.1.100, 2.3.1.-). Catalysed by 3-oxoacyl-[acyl-carrier protein] reductase: TBXG_000245, TBXG_002608, TBXG_003574; fatty acid synthase, bacteria type: TBXG_001435.
(23) (3R)-3-Hydroxytetradecanoyl-[acyl-carrier protein] => trans-Tetradec-2-enoyl-[acp]. (3R)-3-Hydroxytetradecanoyl-[acyl-carrier protein] <=> trans-Tetradec-2-enoyl-[acp] + H2O (R04568, EC 2.3.1.-). Catalysed by fatty acid synthase, bacteria type: TBXG_001435.
(24) trans-Tetradec-2-enoyl-[acp] => Tetradecanoyl-[acp]. Tetradecanoyl-[acp] + NAD+ <=> trans-Tetradec-2-enoyl-[acp] + NADH + H+ (R04966, EC 2.3.1.-). Catalysed by fatty acid synthase, bacteria type: TBXG_001435.
(25) Tetradecanoyl-[acp] + Malonyl-[acyl-carrier protein] => 3-Oxohexadecanoyl-[acp]. Tetradecanoyl-[acp] + Malonyl-[acyl-carrier protein] <=> 3-Oxohexadecanoyl-[acp] + CO2 + Acyl-carrier protein (R04968, EC 2.3.1.-). Catalysed by fatty acid synthase, bacteria type: TBXG_001435.
(26) 3-Oxohexadecanoyl-[acp] => (3R)-3-Hydroxypalmitoyl-[acyl-carrier protein]. (3R)-3-Hydroxypalmitoyl-[acyl-carrier protein] + NADP+ <=> 3-Oxohexadecanoyl-[acp] + NADPH + H+ (R04543, EC 1.1.1.100, 2.3.1.-). Catalysed by 3-oxoacyl-[acyl-carrier protein] reductase: TBXG_000245, TBXG_002608, TBXG_003574; fatty acid synthase, bacteria type: TBXG_001435.
(27) (3R)-3-Hydroxypalmitoyl-[acyl-carrier protein] => trans-Hexadec-2-enoyl-[acp]. (3R)-3-Hydroxypalmitoyl-[acyl-carrier protein] <=> trans-Hexadec-2-enoyl-[acp] + H2O (R04544, EC 2.3.1.-). Catalysed by fatty acid synthase, bacteria type: TBXG_001435.
(28) trans-Hexadec-2-enoyl-[acp] => Hexadecanoyl-[acp]. Hexadecanoyl-[acp] + NAD+ <=> trans-Hexadec-2-enoyl-[acp] + NADH + H+ (R04969, EC 2.3.1.-). Catalysed by fatty acid synthase, bacteria type: TBXG_001435.

Reaction sequence 2 (genes listed for only part of it)
(1) Palmitoyl-CoA => trans-Hexadec-2-enoyl-CoA. Palmitoyl-CoA + FAD <=> trans-Hexadec-2-enoyl-CoA + FADH2 (R01279, EC 1.3.8.7, 1.3.8.8). Catalysed by acyl-CoA dehydrogenase: TBXG_000132, TBXG_000155, TBXG_000233, TBXG_002993, TBXG_003164; long-chain-acyl-CoA dehydrogenase: TBXG_001242.
(2) trans-Hexadec-2-enoyl-CoA <=> (S)-3-Hydroxyhexadecanoyl-CoA. (S)-3-Hydroxyhexadecanoyl-CoA <=> trans-Hexadec-2-enoyl-CoA + H2O (R04738, EC 4.2.1.17). Catalysed by enoyl-CoA hydratase: TBXG_000920, TBXG_001474, TBXG_002489, TBXG_002897; 3-hydroxyacyl-CoA dehydrogenase / enoyl-CoA hydratase / 3-hydroxybutyryl-CoA epimerase: TBXG_003109.
(3) (S)-3-Hydroxyhexadecanoyl-CoA <=> 3-Oxopalmitoyl-CoA. (S)-3-Hydroxyhexadecanoyl-CoA + NAD+ <=> 3-Oxopalmitoyl-CoA + NADH + H+ (R04737, EC 1.1.1.35). Catalysed by 3-hydroxyacyl-CoA dehydrogenase / enoyl-CoA hydratase / 3-hydroxybutyryl-CoA epimerase: TBXG_003109.
(4) 3-Oxopalmitoyl-CoA <=> Tetradecanoyl-CoA + Acetyl-CoA. Tetradecanoyl-CoA + Acetyl-CoA <=> CoA + 3-Oxopalmitoyl-CoA (R03991, EC 2.3.1.16). Catalysed by acetyl-CoA acyltransferase: TBXG_001173.
(5) Tetradecanoyl-CoA => trans-Tetradec-2-enoyl-CoA. Tetradecanoyl-CoA + FAD <=> trans-Tetradec-2-enoyl-CoA + FADH2 (R03990, EC 1.3.8.7, 1.3.8.8). Catalysed by acyl-CoA dehydrogenase: TBXG_000132, TBXG_000155, TBXG_000233, TBXG_002993, TBXG_003164; long-chain-acyl-CoA dehydrogenase: TBXG_001242.
(6) trans-Tetradec-2-enoyl-CoA <=> (S)-3-Hydroxytetradecanoyl-CoA. (S)-3-Hydroxytetradecanoyl-CoA <=> trans-Tetradec-2-enoyl-CoA + H2O (R04740, EC 4.2.1.17). Catalysed by enoyl-CoA hydratase: TBXG_000920, TBXG_001474, TBXG_002489, TBXG_002897; 3-hydroxyacyl-CoA dehydrogenase / enoyl-CoA hydratase / 3-hydroxybutyryl-CoA epimerase: TBXG_003109.
(7) (S)-3-Hydroxytetradecanoyl-CoA <=> 3-Oxotetradecanoyl-CoA. (S)-3-Hydroxytetradecanoyl-CoA + NAD+ <=> 3-Oxotetradecanoyl-CoA + NADH (R04739, EC 1.1.1.35). Catalysed by 3-hydroxyacyl-CoA dehydrogenase / enoyl-CoA hydratase / 3-hydroxybutyryl-CoA epimerase: TBXG_003109.
(8) 3-Oxotetradecanoyl-CoA <=> Lauroyl-CoA + Acetyl-CoA. Lauroyl-CoA + Acetyl-CoA <=> CoA + 3-Oxotetradecanoyl-CoA (R03858, EC 2.3.1.16). Catalysed by acetyl-CoA acyltransferase: TBXG_001173.
(9) Lauroyl-CoA => 2-trans-Dodecenoyl-CoA. Lauroyl-CoA + FAD <=> 2-trans-Dodecenoyl-CoA + FADH2 (R03857, EC 1.3.8.7, 1.3.8.8). Catalysed by acyl-CoA dehydrogenase: TBXG_000132, TBXG_000155, TBXG_000233, TBXG_002993, TBXG_003164; long-chain-acyl-CoA dehydrogenase: TBXG_001242.
(10) 2-trans-Dodecenoyl-CoA <=> (S)-3-Hydroxydodecanoyl-CoA. (S)-3-Hydroxydodecanoyl-CoA <=> 2-trans-Dodecenoyl-CoA + H2O (R04170, EC 4.2.1.17). Catalysed by enoyl-CoA hydratase: TBXG_000920, TBXG_001474, TBXG_002489, TBXG_002897; 3-hydroxyacyl-CoA dehydrogenase / enoyl-CoA hydratase / 3-hydroxybutyryl-CoA epimerase: TBXG_003109.
(11) (S)-3-Hydroxydodecanoyl-CoA <=> 3-Oxododecanoyl-CoA. (S)-3-Hydroxydodecanoyl-CoA + NAD+ <=> 3-Oxododecanoyl-CoA + NADH + H+ (R04741, EC 1.1.1.35). Catalysed by 3-hydroxyacyl-CoA dehydrogenase / enoyl-CoA hydratase / 3-hydroxybutyryl-CoA epimerase: TBXG_003109.
(12) 3-Oxododecanoyl-CoA <=> Decanoyl-CoA + Acetyl-CoA. Decanoyl-CoA + Acetyl-CoA <=> CoA + 3-Oxododecanoyl-CoA (R04742, EC 2.3.1.16). Catalysed by acetyl-CoA acyltransferase: TBXG_001173.
(13) Decanoyl-CoA => trans-Dec-2-enoyl-CoA. Decanoyl-CoA + FAD <=> trans-Dec-2-enoyl-CoA + FADH2 (R04754, EC 1.3.8.7, 1.3.8.8). Catalysed by acyl-CoA dehydrogenase: TBXG_000132, TBXG_000155, TBXG_000233, TBXG_002993, TBXG_003164; long-chain-acyl-CoA dehydrogenase: TBXG_001242.
(14) trans-Dec-2-enoyl-CoA <=> (S)-Hydroxydecanoyl-CoA. (S)-Hydroxydecanoyl-CoA <=> trans-Dec-2-enoyl-CoA + H2O (R04744, EC 4.2.1.17). Catalysed by enoyl-CoA hydratase: TBXG_000920, TBXG_001474, TBXG_002489, TBXG_002897; 3-hydroxyacyl-CoA dehydrogenase / enoyl-CoA hydratase / 3-hydroxybutyryl-CoA epimerase: TBXG_003109.
(15) (S)-Hydroxydecanoyl-CoA <=> 3-Oxodecanoyl-CoA. Reaction R04743. No gene is listed for this step.
(16) 3-Oxodecanoyl-CoA <=> Octanoyl-CoA + Acetyl-CoA. Octanoyl-CoA + Acetyl-CoA <=> CoA + 3-Oxodecanoyl-CoA (R03778, EC 2.3.1.16). Catalysed by acetyl-CoA acyltransferase: TBXG_001173.
(17) Octanoyl-CoA => trans-Oct-2-enoyl-CoA. Octanoyl-CoA + FAD <=> trans-Oct-2-enoyl-CoA + FADH2 (R03777, EC 1.3.8.7, 1.3.8.8). Catalysed by acyl-CoA dehydrogenase: TBXG_000132, TBXG_000155, TBXG_000233, TBXG_002993, TBXG_003164; long-chain-acyl-CoA dehydrogenase: TBXG_001242.
(18) trans-Oct-2-enoyl-CoA <=> (S)-3-Hydroxyoctanoyl-CoA. (S)-3-Hydroxyoctanoyl-CoA <=> trans-Oct-2-enoyl-CoA + H2O (R04746, EC 4.2.1.17). Catalysed by enoyl-CoA hydratase: TBXG_000920, TBXG_001474, TBXG_002489, TBXG_002897; 3-hydroxyacyl-CoA dehydrogenase / enoyl-CoA hydratase / 3-hydroxybutyryl-CoA epimerase: TBXG_003109.
(19) (S)-3-Hydroxyoctanoyl-CoA <=> 3-Oxooctanoyl-CoA. (S)-3-Hydroxyoctanoyl-CoA + NAD+ <=> 3-Oxooctanoyl-CoA + NADH + H+ (R04745, EC 1.1.1.35). Catalysed by 3-hydroxyacyl-CoA dehydrogenase / enoyl-CoA hydratase / 3-hydroxybutyryl-CoA epimerase: TBXG_003109.
(20) 3-Oxooctanoyl-CoA <=> Hexanoyl-CoA + Acetyl-CoA. Hexanoyl-CoA + Acetyl-CoA <=> CoA + 3-Oxooctanoyl-CoA (R04747, EC 2.3.1.16). Catalysed by acetyl-CoA acyltransferase: TBXG_001173.
(21) Hexanoyl-CoA => trans-Hex-2-enoyl-CoA. Hexanoyl-CoA + FAD <=> trans-Hex-2-enoyl-CoA + FADH2 (R04751, EC 1.3.8.7, 1.3.8.8). Catalysed by acyl-CoA dehydrogenase: TBXG_000132, TBXG_000155, TBXG_000233, TBXG_002993, TBXG_003164; long-chain-acyl-CoA dehydrogenase: TBXG_001242.
(22) trans-Hex-2-enoyl-CoA <=> (S)-Hydroxyhexanoyl-CoA. (S)-Hydroxyhexanoyl-CoA <=> trans-Hex-2-enoyl-CoA + H2O (R04749, EC 4.2.1.17). Catalysed by enoyl-CoA hydratase: TBXG_000920, TBXG_001474, TBXG_002489, TBXG_002897; 3-hydroxyacyl-CoA dehydrogenase / enoyl-CoA hydratase / 3-hydroxybutyryl-CoA epimerase: TBXG_003109.
(23) (S)-Hydroxyhexanoyl-CoA <=> 3-Oxohexanoyl-CoA. (S)-Hydroxyhexanoyl-CoA + NAD+ <=> 3-Oxohexanoyl-CoA + NADH + H+ (R04748, EC 1.1.1.35). Catalysed by 3-hydroxyacyl-CoA dehydrogenase / enoyl-CoA hydratase / 3-hydroxybutyryl-CoA epimerase: TBXG_003109.
(24) 3-Oxohexanoyl-CoA <=> Butanoyl-CoA + Acetyl-CoA. Acetyl-CoA + Butanoyl-CoA <=> CoA + 3-Oxohexanoyl-CoA (R01177, EC 2.3.1.16, 2.3.1.9). Catalysed by acetyl-CoA C-acetyltransferase: TBXG_000246, TBXG_002109, TBXG_002635, TBXG_002893, TBXG_003054, TBXG_003110, TBXG_003538, TBXG_003561, TBXG_003571; acetyl-CoA acyltransferase: TBXG_001173.
(25) Butanoyl-CoA <=> Crotonoyl-CoA. Butanoyl-CoA + FAD <=> FADH2 + Crotonoyl-CoA (R01175, EC 1.3.8.7). Catalysed by acyl-CoA dehydrogenase: TBXG_000132, TBXG_000155, TBXG_000233, TBXG_002993, TBXG_003164.
(26) Crotonoyl-CoA <=> (S)-3-Hydroxybutanoyl-CoA. (S)-3-Hydroxybutanoyl-CoA <=> Crotonoyl-CoA + H2O (R03026, EC 4.2.1.17). Catalysed by enoyl-CoA hydratase: TBXG_000920, TBXG_001474, TBXG_002489, TBXG_002897; 3-hydroxyacyl-CoA dehydrogenase / enoyl-CoA hydratase / 3-hydroxybutyryl-CoA epimerase: TBXG_003109.
(27) (S)-3-Hydroxybutanoyl-CoA <=> Acetoacetyl-CoA. (S)-3-Hydroxybutanoyl-CoA + NAD+ <=> Acetoacetyl-CoA + NADH + H+ (R01975, EC 1.1.1.35). Catalysed by 3-hydroxyacyl-CoA dehydrogenase / enoyl-CoA hydratase / 3-hydroxybutyryl-CoA epimerase: TBXG_003109.
(28) Acetoacetyl-CoA <=> Acetyl-CoA. 2 Acetyl-CoA <=> CoA + Acetoacetyl-CoA (R00238, EC 2.3.1.16, 2.3.1.9). Catalysed by acetyl-CoA C-acetyltransferase: TBXG_000246, TBXG_002109, TBXG_002635, TBXG_002893, TBXG_003054, TBXG_003110, TBXG_003538, TBXG_003561, TBXG_003571; acetyl-CoA acyltransferase: TBXG_001173.

Reaction sequence 3
(1) Acetyl-CoA => Malonyl-CoA. ATP + Acetyl-CoA + HCO3- <=> ADP + Orthophosphate + Malonyl-CoA (R00742, EC 6.4.1.2). Catalysed by acetyl-CoA carboxylase biotin carboxyl carrier protein: TBXG_003247; acetyl-CoA/propionyl-CoA/long-chain acyl-CoA carboxylase, biotin carboxylase, biotin carboxyl carrier protein: TBXG_003313; acetyl-CoA/propionyl-CoA carboxylase carboxyl transferase subunit: TBXG_001715.
(2) Malonyl-CoA => Malonyl-[acyl-carrier protein]. Malonyl-CoA + Acyl-carrier protein <=> CoA + Malonyl-[acyl-carrier protein] (R01626, EC 2.3.1.39, 2.3.1.-). Catalysed by [acyl-carrier-protein] S-malonyltransferase: TBXG_000653, TBXG_001719; fatty acid synthase, bacteria type: TBXG_001435.
(3) From the substrate of step 1: Acetyl-CoA => Acetyl-[acyl-carrier protein]. Acetyl-CoA + Acyl-carrier protein <=> CoA + Acetyl-[acyl-carrier protein] (R01624, EC 2.3.1.-). Catalysed by fatty acid synthase, bacteria type: TBXG_001435.
(4) Acetyl-[acyl-carrier protein] + Malonyl-[acyl-carrier protein] => Acetoacetyl-[acp]. Reaction R04355 (TBXG_001435), as in step 1 of reaction sequence 1.

Further reactions
- Hexadecanoic acid => Palmitoyl-CoA. ATP + Hexadecanoic acid + CoA <=> AMP + Palmitoyl-CoA + Diphosphate (R01280, EC 6.2.1.3). Catalysed by long-chain-fatty-acid---CoA ligase: TBXG_001777.
- Hexadecanoyl-[acp] => 3-Oxostearoyl-[acp]. Hexadecanoyl-[acp] + Malonyl-[acyl-carrier protein] <=> 3-Oxostearoyl-[acp] + Acyl-carrier protein + CO2 (R07762, EC 2.3.1.-). Catalysed by fatty acid synthase, bacteria type: TBXG_001435.
- 3-Oxostearoyl-[acp] => (3R)-3-Hydroxyoctadecanoyl-[acyl-carrier protein]. 3-Oxostearoyl-[acp] + NADPH + H+ <=> (3R)-3-Hydroxyoctadecanoyl-[acyl-carrier protein] + NADP+ (R07763, EC 1.1.1.100, 2.3.1.-). Catalysed by 3-oxoacyl-[acyl-carrier protein] reductase: TBXG_000245, TBXG_002608, TBXG_003574; fatty acid synthase, bacteria type: TBXG_001435.
- (3R)-3-Hydroxyoctadecanoyl-[acyl-carrier protein] => (2E)-Octadecenoyl-[acp]. (3R)-3-Hydroxyoctadecanoyl-[acyl-carrier protein] <=> (2E)-Octadecenoyl-[acp] + H2O (R07764, EC 2.3.1.-). Catalysed by fatty acid synthase, bacteria type: TBXG_001435.
- (2E)-Octadecenoyl-[acp] => Octadecanoyl-[acyl-carrier protein]. (2E)-Octadecenoyl-[acp] + NADH + H+ <=> Octadecanoyl-[acyl-carrier protein] + NAD+ (R07765, EC 2.3.1.-). Catalysed by fatty acid synthase, bacteria type: TBXG_001435.
- Links Octadecanoyl-[acyl-carrier protein] and Oleoyl-[acyl-carrier protein]. Octadecanoyl-[acyl-carrier protein] + 2 Reduced ferredoxin + Oxygen + 2 H+ <=> Oleoyl-[acyl-carrier protein] + 2 Oxidized ferredoxin + 2 H2O (R03370, EC 1.14.19.2). Catalysed by acyl-[acyl-carrier protein] desaturase: TBXG_000831; acyl-[acyl-carrier protein] desaturase: TBXG_002870.
- Hexadecanoyl-[acp] => Palmitoyl-CoA. Hexadecanoyl-[acp] + CoA <=> Palmitoyl-CoA + Acyl-carrier protein (R10700, EC 2.3.1.-). Catalysed by fatty acid synthase, bacteria type: TBXG_001435.
- Links Stearoyl-CoA and Oleoyl-CoA. Stearoyl-CoA + NADPH + H+ + Oxygen <=> Oleoyl-CoA + NADP+ + 2 H2O (R12048, EC 1.14.19.-). Catalysed by NADPH-dependent stearoyl-CoA 9-desaturase: TBXG_003258; stearoyl-CoA 9-desaturase NADPH oxidoreductase: TBXG_003259.

This pathway is Fatty acid metabolism - Mycobacterium tuberculosis KZN 605.
KEGG pathway mtz01212
Class: Pathway map

Modules complete in this genome
- beta-Oxidation, acyl-CoA synthesis (M00086)
- Fatty acid biosynthesis, initiation (M00082)
- Fatty acid biosynthesis, elongation (M00083)
- beta-Oxidation (M00087)

Related pathways
- Citrate cycle (TCA cycle)
